Tyrosine metabolism in Saccharomyces cerevisiae S288C
Subsystem of tarmod3 (hongzhonglu/AlphaGEM), a genome-scale metabolic model of Saccharomyces cerevisiae S288C. It holds 10 reactions and 18 genes.

reaction | equation | compartment | EC | gene rule | PMID
aldehyde dehydrogenase (tryptophol, NAD) | H+ + indol-3-ylacetaldehyde + NADH => NAD + tryptophol | cytosol | 1.1.1.-, 1.1.1.1, 1.1.1.284 | Q9P6I8 or O74540 or P78870 or P00332 or Q9P6I8 or P78870 | 12702265
aldehyde dehydrogenase (tryptophol, NAD) | H+ + indol-3-ylacetaldehyde + NADH => NAD + tryptophol | mitochondrion | 1.1.1.1 | Q09669 or Q9P6I8 or P00332 or Q9P6I8 or P78870 | 12499363
formaldehyde dehydrogenase | formaldehyde + glutathione + NAD => H+ + NADH + S-formylglutathione | cytosol | 1.1.1.-, 1.1.1.1, 1.1.1.284 | Q9P6I8 or O74540 or Q9P6I8 or P78870 | -
tyrosine transaminase | 3-(4-hydroxyphenyl)pyruvate + L-glutamate <=> 2-oxoglutarate + L-tyrosine | cytosol | 2.6.1.39, 2.6.1.57 | O94570 or Q9Y7S6 or P36605 or O14192 or O74548 or Q9US34 or Q9P7L5 or O13837 or O74542 or O42652 or O94431 or O94320 or O94431 or O94562 | 9491082, 9491083
tyrosine transaminase | 3-(4-hydroxyphenyl)pyruvate + L-glutamate => 2-oxoglutarate + L-tyrosine | compartment p | 2.6.1.1 | O74542 or O42652 or O94431 or O94320 | -
acid phosphatase / phosphotransferase | H2O + O(4)-phospho-L-tyrosine => L-tyrosine + phosphate | cytosol | - | - | -
4-Hydroxyphenylpyruvate:oxygen oxidoreductase (hydroxylating,decarboxylating) | 3-(4-hydroxyphenyl)pyruvate + oxygen => carbon dioxide + homogentisate | cytosol | 1.13.11.27 | - | -
Homogentisate:oxygen 1,2-oxidoreductase (decyclizing) | oxygen + homogentisate => H+ + 4-maleylacetoacetate | cytosol | 1.13.11.5 | - | -
4-Maleylacetoacetate cis-trans-isomerase | 4-maleylacetoacetate => 4-fumarylacetoacetate | cytosol | 5.2.1.2 | - | -
4-fumarylacetoacetate fumarylhydrolase | H2O + 4-fumarylacetoacetate => fumarate + H+ + acetoacetate | cytosol | 3.7.1.2 | - | -

Genes: Q9P6I8, O74540, P78870, P00332, Q09669, O94570, Q9Y7S6, P36605, O14192, O74548, Q9US34, Q9P7L5, O13837, O74542, O42652, O94431, O94320, O94562